Thiamine metabolism - Streptomyces sp. Go40/10
KEGG pathway stgo00730
Organism: Streptomyces sp. Go40/10 (Prokaryotes > Bacteria > Actinomycetota > Streptomyces)
Derived from the reference map by orthology, which does not show that the pathway is active here.
Class: Metabolism > Metabolism of cofactors and vitamins

[Thiamine biosynthesis, prokaryotes, AIR (+ DXP/glycine) => TMP/TPP (module M00895, partly present)]
1) Sulfur-carrier protein => Adenylyl-[sulfur-carrier protein]. Reaction R07459. No gene is listed for this step.
2) Adenylyl-[sulfur-carrier protein] => Thiocarboxy-[sulfur-carrier protein]. Reaction R07461. No gene is listed for this step.
3) New starting compound: Glycine => Iminoglycine. Glycine + Oxygen <=> Iminoglycine + Hydrogen peroxide (R07463, EC 1.4.3.19). Catalysed by glycine oxidase: thiO (KBP30_29175).
4) 1-Deoxy-D-xylulose 5-phosphate + Iminoglycine + Thiocarboxy-[sulfur-carrier protein] => 2-[(2R,5Z)-2-Carboxy-4-methylthiazol-5(2H)-ylidene]ethyl phosphate. 1-Deoxy-D-xylulose 5-phosphate + Iminoglycine + Thiocarboxy-[sulfur-carrier protein] <=> 2-[(2R,5Z)-2-Carboxy-4-methylthiazol-5(2H)-ylidene]ethyl phosphate + Sulfur-carrier protein + 2 H2O (R10247, EC 2.8.1.10). Catalysed by thiazole synthase: KBP30_29165.
5) 2-[(2R,5Z)-2-Carboxy-4-methylthiazol-5(2H)-ylidene]ethyl phosphate => 2-(2-Carboxy-4-methylthiazol-5-yl)ethyl phosphate. Reaction R09977. No gene is listed for this step.
6) New starting compound: Aminoimidazole ribotide => 4-Amino-2-methyl-5-(phosphooxymethyl)pyrimidine. Aminoimidazole ribotide + S-Adenosyl-L-methionine <=> 4-Amino-2-methyl-5-(phosphooxymethyl)pyrimidine + 5'-Deoxyadenosine + L-Methionine + Formate + CO (R03472, EC 4.1.99.17). Catalysed by phosphomethylpyrimidine synthase: thiC (KBP30_20600).
7) 4-Amino-2-methyl-5-(phosphooxymethyl)pyrimidine => 4-Amino-5-hydroxymethyl-2-methylpyrimidine diphosphate. ATP + 4-Amino-2-methyl-5-(phosphooxymethyl)pyrimidine <=> ADP + 4-Amino-5-hydroxymethyl-2-methylpyrimidine diphosphate (R04509, EC 2.7.4.7). Catalysed by hydroxymethylpyrimidine/phosphomethylpyrimidine kinase: thiD (KBP30_13040).
8) 4-Amino-5-hydroxymethyl-2-methylpyrimidine diphosphate + 2-(2-Carboxy-4-methylthiazol-5-yl)ethyl phosphate => Thiamin monophosphate. 4-Amino-5-hydroxymethyl-2-methylpyrimidine diphosphate + 2-(2-Carboxy-4-methylthiazol-5-yl)ethyl phosphate <=> Thiamin monophosphate + Diphosphate + CO2 (R10712, EC 2.5.1.3). Catalysed by thiamine-phosphate pyrophosphorylase: thiE (KBP30_29195).
9) Thiamin monophosphate => Thiamin diphosphate. ATP + Thiamin monophosphate <=> ADP + Thiamin diphosphate (R00617, EC 2.7.4.16). Catalysed by thiamine-monophosphate kinase: KBP30_13045.

[Thiamine salvage pathway, HMP/HET => TMP (module M00899, partly present)]
1) 5-(2-Hydroxyethyl)-4-methylthiazole => 4-Methyl-5-(2-phosphooxyethyl)thiazole. Reaction R04448. No gene is listed for this step.
2) New starting compound: 4-Amino-5-hydroxymethyl-2-methylpyrimidine => 4-Amino-2-methyl-5-(phosphooxymethyl)pyrimidine. ATP + 4-Amino-5-hydroxymethyl-2-methylpyrimidine <=> ADP + 4-Amino-2-methyl-5-(phosphooxymethyl)pyrimidine (R03471, EC 2.7.1.49). Catalysed by hydroxymethylpyrimidine/phosphomethylpyrimidine kinase: thiD.
3) 4-Amino-2-methyl-5-(phosphooxymethyl)pyrimidine => 4-Amino-5-hydroxymethyl-2-methylpyrimidine diphosphate. Reaction R04509 (thiD), as in step 7 of module M00895.
4) 4-Amino-5-hydroxymethyl-2-methylpyrimidine diphosphate + 4-Methyl-5-(2-phosphooxyethyl)thiazole => Thiamin monophosphate. 4-Amino-5-hydroxymethyl-2-methylpyrimidine diphosphate + 4-Methyl-5-(2-phosphooxyethyl)thiazole <=> Diphosphate + Thiamin monophosphate (R03223, EC 2.5.1.3). Catalysed by thiamine-phosphate pyrophosphorylase: thiE.

[Further reactions]
- Thiamin monophosphate => Thiamine. Thiamin monophosphate + H2O <=> Thiamine + Orthophosphate (R02135, EC 3.1.3.100). Catalysed by ribosome biogenesis GTPase / thiamine phosphate phosphatase: rsgA (KBP30_10345), rsgA (KBP30_15150).
- Thiamin diphosphate => Thiamin monophosphate. Thiamin diphosphate + H2O <=> Thiamin monophosphate + Orthophosphate (R00615, EC 3.6.1.-). Catalysed by ribosome biogenesis GTPase / thiamine phosphate phosphatase: rsgA.
- Thiamin diphosphate => Thiamin triphosphate. Thiamin diphosphate + ADP <=> Thiamin triphosphate + AMP (R11319, EC 2.7.4.3). Catalysed by adenylate kinase: KBP30_17380.
- D-Glyceraldehyde 3-phosphate + Pyruvate => 1-Deoxy-D-xylulose 5-phosphate. Pyruvate + D-Glyceraldehyde 3-phosphate <=> 1-Deoxy-D-xylulose 5-phosphate + CO2 (R05636, EC 2.2.1.7). Catalysed by 1-deoxy-D-xylulose-5-phosphate synthase: dxs (KBP30_07530), dxs (KBP30_11050).
- [Enzyme]-cysteine + L-Cysteine => [Enzyme]-S-sulfanylcysteine. [Enzyme]-cysteine + L-Cysteine <=> [Enzyme]-S-sulfanylcysteine + L-Alanine (R07460, EC 2.8.1.7). Catalysed by cysteine desulfurase: KBP30_13520, KBP30_28940.

[Compounds on the reference map, across all species]
NAD+; Pyridoxal phosphate; Pyruvate; Glycine; Thiamin diphosphate; L-Tyrosine; L-Cysteine; D-Glyceraldehyde 3-phosphate; Thiamine; Thiamin monophosphate; 4-Amino-5-hydroxymethyl-2-methylpyrimidine; Thiamine acetic acid; Thiamin triphosphate; Aminoimidazole ribotide; 5-(2-Hydroxyethyl)-4-methylthiazole; 4-Methyl-5-(2-phosphooxyethyl)thiazole; 4-Amino-2-methyl-5-(phosphooxymethyl)pyrimidine; 4-Amino-5-hydroxymethyl-2-methylpyrimidine diphosphate; Thiamine aldehyde; 1-Deoxy-D-xylulose 5-phosphate; Iminoglycine; Sulfur-carrier protein; [Enzyme]-cysteine; [Enzyme]-S-sulfanylcysteine; Adenylyl-[sulfur-carrier protein]; Thiocarboxy-[sulfur-carrier protein]; N-Formyl-4-amino-5-aminomethyl-2-methylpyrimidine; 2-[(2R,5Z)-2-Carboxy-4-methylthiazol-5(2H)-ylidene]ethyl phosphate; 2-(2-Carboxy-4-methylthiazol-5-yl)ethyl phosphate; 4-Amino-5-aminomethyl-2-methylpyrimidine; ADP-5-ethyl-4-methylthiazole-2-carboxylate

[Related pathways]
- Glycolysis / Gluconeogenesis; Purine metabolism; Glycine, serine and threonine metabolism; Cysteine and methionine metabolism; Phenylalanine, tyrosine and tryptophan biosynthesis; Vitamin B6 metabolism
